Egfr (DavidMcDonald1993/hierarchical_decomposition): genome-scale metabolic model of an organism or community that the file does not name
File egfr_boolecube.sbml in the GitHub repository DavidMcDonald1993/hierarchical_decomposition.

The model has 104 reactions, 104 metabolites and 0 genes. Metabolites by compartment: comp1 104.

Subsystems (reactions, genes):
- Exchange and demand reactions: 104, 0